AGORA2 Helicobacter pylori R037c, a genome-scale metabolic model of Helicobacter pylori R037c: subsystems with one or two reactions
Reactions are grouped by the subsystem they have in other AGORA2 strains.

Ascorbate and aldarate metabolism
- 2-Dehydro-3-deoxy-L-pentonate => 2,5-Dioxopentanoate + H2O in the cytoplasm. 2-Dehydro-3-deoxy-L-arabinonate hydro-lyase (EC 4.2.1.43), encoded by OUK_RS03630 or WP_000659824.1.
- L-gulono-1,4-lactone + H2O <=> L-gulonate + H+ in the cytoplasm. L-Gulono-1,4-lactone lactonohydrolase, encoded by WP_000173971.1.

Benzoate degradation
- 2-Hydroxymuconate <=> 4-Oxalocrotonate in the cytoplasm. 4-oxalocrotonate tautomerase (EC 5.3.2.6), encoded by OUK_RS07900.

Butanoate metabolism
- 2-Oxoglutarate + H+ + NADH <=> 2-hydroxyglutarate + NAD+ in the cytoplasm. 2-hydroxyglutarate dehydrogenase (EC 1.1.99.2), encoded by OUK_RS03885 or WP_000285146.1.

Zeatin biosynthesis
- ATP + Dimethylallyl diphosphate + H+ <=> Isopentenyladenosine-5-triphosphate + Diphosphate in the cytoplasm. 2-Isopentenyl-diphosphate:ATP delta2-isopentenyltransferase, encoded by WP_000636079.1 or OUK_RS09295.
- ADP + Dimethylallyl diphosphate + H+ <=> Isopnetenyladenosine-5-diphosphate + Diphosphate in the cytoplasm. 2-Isopentenyl-diphosphate:ADP delta2-isopentenyltransferase, encoded by WP_000636079.1 or OUK_RS09295.

Carbon fixation pathways in prokaryotes
- 3-hydroxypropanoyl-CoA(4-) <=> H2O + acryloyl-CoA(4-) in the cytoplasm. 3-Hydroxypropionyl-CoA hydro-lyase, encoded by WP_001124082.1 or OUK_RS08595.

Aminobenzoate degradation
- 4-hydroxybenzoate + H+ <=> CO2 + Phenol in the cytoplasm. 4 hydroxybenzoate carboxy lyase phenol forming, encoded by WP_000226148.1.
- Benzamide + H2O => benzoate + Ammonium in the cytoplasm. Acylamide aminohydrolase (EC 3.5.1.4), encoded by OUK_RS04855.

Plant polysaccharide degradation
- Apigenin 7-O-beta-D-glucoside + UDP-apiose <=> Apigenin 7-O-[beta-D-apiosyl-(1->2)-beta-D-glucoside] + H+ + UDP in the cytoplasm. UDP-apiose:apigenin 7-O-beta-D-glucoside 2-O-beta-D-apiofuranosyltransferase, encoded by OUK_RS04790.

Nucleotide salvage pathway
- Adenine + 5-Phospho-alpha-D-ribose 1-diphosphate => AMP + Diphosphate in the cytoplasm. Adenine Phosphoribosyltransferase (EC 2.4.2.7, 2.4.2.8), encoded by OUK_RS06205 or WP_001006106.1.
- Guanine + 5-Phospho-alpha-D-ribose 1-diphosphate => GMP + Diphosphate in the cytoplasm. Guanine Phosphoribosyltransferase (EC 2.4.2.22, 2.4.2.7, 2.4.2.8), encoded by OUK_RS06990.

Atrazine degradation
- Biuret + H2O <=> Allophanate + Ammonium in the cytoplasm. biuret amidohydrolase, encoded by OUK_RS07285 or WP_001185798.1.
- Biuret + H2O + H+ <=> CO2 + Ammonium + Urea in the cytoplasm. Biuret amidohydrolase, encoded by OUK_RS07285 or WP_001185798.1.

Transport, extracellular
- Benzamide [extracellular] <=> Benzamide [periplasm]. Benzamide diffusion extracellular to periplasm, no gene assigned.

C5-branched dibasic acid metabolism
- (3S)-Citryl-CoA <=> Acetyl-CoA + H+ + Oxaloacetate in the cytoplasm. (3S)-citryl-CoA oxaloacetate-lyase (acetyl-CoA-forming), encoded by WP_000208807.1 or OUK_RS04850.

Oxidative phosphorylation
- 2 Ferrocytochrome C + Hydrogen peroxide + 2 H+ => 2 Ferricytochrome c + 2 H2O in the cytoplasm. Cytochrome c peroxidase (EC 1.11.1.5), encoded by WP_001914006.1.
- H2O + Diphosphate => H+ + 2 phosphate in the cytoplasm. Inorganic Diphosphatase (EC 3.6.1.1), encoded by OUK_RS06440 or WP_001047002.1.

Squalene and cholesterol synthesis
- (R)-5-Diphosphomevalonate + ATP => ADP + CO2 + Isopentenyl diphosphate + phosphate in the cytoplasm. Diphosphomevalonate Decarboxylase, Cytosol, encoded by WP_001913796.1.
- Farnesyl diphosphate <=> alpha-Farnesene + Diphosphate in the cytoplasm. (2E,6E)-farnesyl-diphosphate diphosphate-lyase(alpha-farnesene-forming), encoded by OUK_RS06655 or WP_001094028.1.

tRNA Charging
- L-Glutamyl-tRNA(Glu) + H+ + NADPH => L-Glutamate 1-semialdehyde + NADP+ + tRNA (Glu) in the cytoplasm. glutamyl-tRNA reductase (EC 1.2.1.70), encoded by WP_000418369.1 or OUK_RS04580.
- ATP + L-glutamate + tRNA (Glu) => AMP + L-Glutamyl-tRNA(Glu) + Diphosphate in the cytoplasm. Glutamyl-tRNA synthetase (EC 6.1.1.17), encoded by OUK_RS05850.

Glyoxylate and dicarboxylate metabolism
- glycolate + O2 => glyoxylate + Hydrogen peroxide in the cytoplasm. Glycolate oxidase (EC 1.1.3.15), encoded by OUK_RS06020.
- O2 + (S)-2-Hydroxy acid <=> 2-Oxocarboxylate + Hydrogen peroxide in the cytoplasm. (S)-2-Hydroxy-acid:oxygen 2-oxidoreductase, encoded by OUK_RS06020.

Geraniol degradation
- H2O + NAD+ + trans-Citral <=> Geranic acid + 2 H+ + NADH in the cytoplasm. geranial:NAD+ oxidoreductase, encoded by WP_000860943.1 or OUK_RS09055.

Sphingolipid metabolism
- H2O + sphingomyelin betaine => choline phosphate(1-) + N-acylsphingosine + H+ in the cytoplasm. Sphingomyelin Phosphodiesterase (EC 3.1.4.12), encoded by OUK_RS03925 or WP_000733646.1.

Selenoamino acid metabolism
- H2O + selenomethionine <=> 2-Oxobutanoate + Methaneselenol + Ammonium in the cytoplasm. Cystathionine Gamma-Lyase (EC 4.4.1.1), encoded by 1145114.3.334.peg.
- Selenohomocysteine + L-serine => H2O + Selenocystathionine in the cytoplasm. Selanocystathionine Beta-Synthase (EC 4.2.1.22), encoded by OUK_RS03940.

Histidine metabolism
- H2O + Indole-3-acetamide => indole-3-acetate + Ammonium in the cytoplasm. iad[c] amidohydrolase (EC 3.5.1.4), encoded by OUK_RS04855.
- 4-Imidazolone-5-propanoate + H2O => N-Formimidoyl-L-glutamate + H+ in the cytoplasm. Imidazolonepropionase (EC 3.5.2.7), encoded by WP_000604375.1 or OUK_RS03060.

Taurine and hypotaurine metabolism
- L-cysteate(1-) + H+ => CO2 + Taurine in the cytoplasm. 3-Sulfoalanine Carboxy-Lyase (EC 4.1.1.15, 4.1.1.29), encoded by OUK_RS08240 or WP_001158550.1.
- L-arginine + Taurine <=> Ornithine + Taurocyamine in the cytoplasm. L-arginine:taurine amidinotransferase, encoded by OUK_RS02810 or WP_001155088.1.

Histone phosphorylation
- Protein serine <=> [Protein]-D-serine in the cytoplasm. [Protein]-L-serine epimerase, encoded by WP_000690282.1 or OUK_RS06095.

Limonene and pinene degradation
- cis-2-Methyl-5-isopropylhexa-2,5-dienal + H2O + NAD+ <=> cis-2-Methyl-5-isopropylhexa-2,5-dienoic acid + 2 H+ + NADH in the cytoplasm. cis-2-Methyl-5-isopropylhexa-2,5-dienal dehydrogenase, encoded by OUK_RS09055 or WP_000860943.1.
- H2O + NAD+ + trans-2-Methyl-5-isopropylhexa-2,5-dienal <=> 2 H+ + NADH + trans-2-Methyl-5-isopropylhexa-2,5-dienoic acid in the cytoplasm. trans-2-Methyl-5-isopropylhexa-2,5-dienal dehydrogenase, encoded by WP_000860943.1 or OUK_RS09055.

Naphthalene degradation
- 2-Methylnaphthalene + Fumarate => Naphthyl-2-methyl-succinic acid in the cytoplasm. Spore photoproduct lyase (EC 4.1.99.-), encoded by WP_000601444.1.

Cyanoamino acid metabolism
- (Z)-Phenylacetaldehyde oxime <=> Benzyl cyanide + H2O in the cytoplasm. (Z)-phenylacetaldehyde-oxime hydro-lyase, encoded by OUK_RS07985 or WP_000917991.1.

Vitamin A metabolism
- NAD+ + All-trans-Retinol <=> H+ + NADH + All-trans-Retinal in the cytoplasm. Retinol Dehydrogenase (All-Trans) (EC 1.1.1.1, 1.1.1.105), encoded by OUK_RS08615.
- All-trans-Retinol <=> 11-cis-retinol in the cytoplasm. Retinol Isomerase (11-Cis) (EC 5.2.1.7), encoded by WP_000161035.1.

Starch and sucrose metabolism
- 2 Sucrose <=> 1F-beta-D-Fructosylsucrose + D-glucose in the cytoplasm. Sucrose:sucrose 1F-beta-D-fructosyltransferase, encoded by WP_000559469.1.

Isoquinoline alkaloid biosynthesis
- S-Adenosyl-L-methionine + Phospholipid olefinic fatty acid <=> S-Adenosyl-L-homocysteine + H+ + Phospholipid methylene fatty acid in the cytoplasm. S-Adenosyl-L-methionine:unsaturated-phospholipid methyltransferase, encoded by OUK_RS02870.

Others
- H2O + Peptide-L-methionine + Oxidized thioredoxin <=> Peptide-L-methionine (R)-S-oxide + Reduced thioredoxin in the cytoplasm. Peptide-methionine thioredoxin-disulfide S-oxidoreductase, encoded by OUK_RS04500 or WP_000866574.1.

Bile acid synthesis
- NAD+ + 5beta-cholestane-3alpha,7alpha,26-triol <=> H+ + NADH + 3alpha,7alpha-dihydroxy-5beta-cholestan-26-al in the cytoplasm. Alcohol Dehydrogenase Bile Acid Biosynthesis, encoded by OUK_RS08615.